Galactose metabolism in an organism or community that the file does not name
Subsystem of S25_minglc_871_04-11-2021 (andreas-wagner-uzh/community-assembly-2022), a genome-scale metabolic model of an organism or community that the file does not name. It holds 3 reactions.
The model file names no subsystems; reactions are grouped by the subsystem or pathway that their identifiers have in BiGG, VMH, KEGG or MetaCyc, so a group may be only a fragment of its pathway.

reaction | equation | compartment | EC | gene rule | PMID
D-Galactose:NAD+ 1-oxidoreductase | NAD + gal → NADH + H+ + D-Galactono-1,4-lactone | cytosol | - | - | -
D-Galactose:NADP+ 1-oxidoreductase | NADP + gal ⇌ NADPH + H+ + D-Galactono-1,5-lactone | cytosol | - | - | -
D-Galactose:NAD+ 1-oxidoreductase | NADH + H+ + gal ⇌ NAD + galt | cytosol | - | - | -